AGORA2 Escherichia coli KTE80: Sulfur metabolism
Organism: Escherichia coli KTE80
14 reactions and 20 genes.

- S-Alkyl-L-cysteine S-oxide <-> 2-aminoacrylic acid + Alkyl sulfenate in the cytosol. S-Alkyl-L-cysteine S-oxide alkyl-sulfenate-lyase, encoded by A1UW_RS14755.
- 2 Aryl thiol + Hydroperoxide <-> Water + alcohol + Oxidized thiol-containing reductant (R-S-S-R) in the cytosol. thiol-containing-reductant:hydroperoxide oxidoreductase, encoded by WP_001068682.1.
- Acetoacetate + Coenzyme M + Nicotinamide adenine dinucleotide phosphate <-> Carbon dioxide + Nicotinamide adenine dinucleotide phosphate - reduced + 2-(2-Oxopropylthio)ethanesulfonate in the cytosol. 2-mercaptoethanesulfonate,acetoacetate:NADP+ oxidoreductase, encoded by WP_000537432.1.
- Water + S-Methyl-3-phospho-1-thio-D-glycerate <-> proton + S-Methyl-1-thio-D-glycerate + hydrogenphosphate in the cytosol. S-Methyl-3-phospho-1-thio-D-glycerate phosphohydrolase, encoded by WP_001031720.1 or A1UW_RS13065.
- hydrogenphosphate + Sulfoacetaldehyde -> Acetyl phosphate + proton + Sulfite in the cytosol. Sulfoacetaldehyde acetyltransferase (EC 2.3.3.15), encoded by WP_001285890.1 or A1UW_RS05200.
- 5 proton + 3 Nicotinamide adenine dinucleotide phosphate - reduced + Sulfite -> 3 Water + Hydrogen sulfide + 3 Nicotinamide adenine dinucleotide phosphate in the cytosol. sulfite reductase (NADPH2) (EC 1.8.1.2), encoded by 1182687.3.2980_14.peg or 1182687.3.2981_15.peg.
- 2 Reduced glutathione + thiosulfate(2-) <-> Oxidized glutathione + Hydrogen sulfide + Sulfite in the cytosol. Thiosulfate thiol sulfurtransferase, encoded by WP_000144587.1.
- hydrogen cyanide + thiosulfate(2-) <-> proton + Sulfite + thiocyanate in the cytosol. Thiosulfate Sulfurtransferase (EC 2.8.1.1), encoded by A1UW_RS12870.
- ATP + GTP + Water + sulfate -> 5-adenylyl sulfate(2-) + GDP + hydrogenphosphate + Diphosphate in the cytosol. Sulfate adenyltransferase (EC 2.7.7.4), encoded by (WP_000372392.1 or A1UW_RS16660) and A1UW_RS16665.
- 2-Oxoglutarate + O2 + Taurine -> Aminoacetaldehyde + Carbon dioxide + proton + Sulfite + Succinate in the cytosol. Taurine dioxygenase (EC 1.14.11.17), encoded by A1UW_RS05045.
- Reduced FMN + O2 + Taurine -> Aminoacetaldehyde + FMN + Water + proton + Sulfite in the cytosol. FMN-dependent monooxygenase taurine, encoded by WP_000055959.1 or A1UW_RS01980.
- alpha-D-Glucosyl-1,6-alpha-D-glucosyl-1,6-alpha-D-glucosyl-1,3-1-O- alkyl-2-O-acylglycerol + Phosphoadenosine phosphosulfate <-> 6-Sulfo-alpha-D-glucosyl-1,6-alpha-D-glucosyl-1,6-alpha-D-glucosyl- 1,3-1-O-alkyl-2-O-acylglycerol + proton + adenosine 3,5-bismonophosphate(4-) in the cytosol. 3-Phosphoadenylylsulfate:triglucosyl-1-O-alkyl-2-O-acylglycerol 6-sulfotransferase, encoded by WP_000459855.1.
- Water + Phosphoadenosine phosphosulfate + Reduced thioredoxin -> AMP + 2 proton + hydrogenphosphate + Sulfite + Oxidized thioredoxin in the cytosol. AMP,sulfite:thioredoxin-disulfide oxidoreductase(adenosine-5-phosphosulfate-forming) (EC 1.8.4.10), encoded by A1UW_RS16605 and unknown gene.
- proton + Nicotinamide adenine dinucleotide phosphate - reduced + Oxidized thioredoxin <-> Nicotinamide adenine dinucleotide phosphate + Reduced thioredoxin in the cytosol. Thioredoxin reductase (EC 1.8.1.9), encoded by A1UW_RS02215.